# Cardiolipin Biosynthesis CL(18:4(6Z,9Z,12Z,15Z)/18:1(9Z)/16:0/18:1(9Z)) (SMP0660231)

Organism: Rattus norvegicus
Category: Metabolite Pathway / Metabolic
Propagated by homology from SMP0219648

## Summary
Cardiolipin (CL) is an important component of the inner mitochondrial membrane where it constitutes about 20% of the total lipid composition. It is essential for the optimal function of numerous enzymes that are involved in mitochondrial energy metabolism (Wikipedia). Cardiolipin biosynthesis occurs mainly in the mitochondria, but there also exists an alternative synthesis route for CDP-diacylglycerol that takes place in the endoplasmic reticulum. This second route may supplement this pathway. All membrane-localized enzymes are coloured dark green in the image. First, dihydroxyacetone phosphate (or glycerone phosphate) from glycolysis is used by the cytosolic enzyme glycerol-3-phosphate dehydrogenase [NAD(+)] to synthesize sn-glycerol 3-phosphate. Second, the mitochondrial outer membrane enzyme glycerol-3-phosphate acyltransferase esterifies an acyl-group to the sn-1 position of sn-glycerol 3-phosphate to form 1-acyl-sn-glycerol 3-phosphate (lysophosphatidic acid or LPA). Third, the enzyme 1-acyl-sn-glycerol-3-phosphate acyltransferase converts LPA into phosphatidic acid (PA or 1,2-diacyl-sn-glycerol 3-phosphate) by esterifying an acyl-group to the sn-2 position of the glycerol backbone. PA is then transferred to the inner mitochondrial membrane to continue cardiolipin synthesis. Fourth, magnesium-dependent phosphatidate cytidylyltransferase catalyzes the conversion of PA into CDP-diacylglycerol. Fifth, CDP-diacylglycerol--glycerol-3-phosphate 3-phosphatidyltransferase synthesizes phosphatidylglycerophosphate (PGP). Sixth, phosphatidylglycerophosphatase and protein-tyrosine phosphatase dephosphorylates PGP to form phosphatidylglycerol (PG). Last, cardiolipin synthase catalyzes the synthesis of cardiolipin by transferring a phosphatidyl group from a second CDP-diacylglycerol to PG. It requires a divalent metal cation cofactor.

## References
PMID 15057822, PMID 22673903, PMID 15489334, PMID 15632090